One subsystem of SRR9220472.asm1 (Gibbons-Lab/2021_microbiome_course_data), a genome-scale metabolic model of an organism or community that the file does not name: 98 reactions and 68 genes.
The model file names no subsystems; reactions are grouped by the subsystem or pathway that their identifiers have in BiGG, VMH, KEGG or MetaCyc, so a group may be only a fragment of its pathway.

reaction | equation | compartment | EC | gene rule | PMID
4-amino-4-deoxychorismate synthase | Chorismate + L-Glutamine -> 4-amino-4-deoxychorismate + L-Glutamate | cytosol | 2.6.1.85 | k141_20_36 or k141_7_461 or (k141_20_36 and k141_7_461) | -
4-aminobenzoate synthase | 4-amino-4-deoxychorismate -> 4-Aminobenzoate + H+ + Pyruvate | cytosol | 4.1.3.38 | k141_20_36 or k141_7_268 | -
Dihydropteroate synthase | 4-Aminobenzoate + 6-hydroxymethyl-dihydropterin pyrophosphate -> Dihydropteroate + Diphosphate | cytosol | 2.5.1.15 | k141_20_440 | -
Dihydrofolate synthase | ATP + Dihydropteroate + L-Glutamate -> ADP + 7,8-Dihydrofolate + H+ + Phosphate | cytosol | 6.3.2.12, 6.3.2.17 | k141_15_115 | -
Dihydrofolate reductase | 7,8-Dihydrofolate + H+ + NADPH <-> NADP+ + 5,6,7,8-Tetrahydrofolate | cytosol | 1.5.1.3 | k141_20_416 or k141_20_417 or k141_20_440 | -
1-deoxy-D-xylulose 5-phosphate synthase | Glyceraldehyde 3-phosphate + H+ + Pyruvate -> CO2 + 1-deoxy-D-xylulose 5-phosphate | cytosol | 2.2.1.7 | k141_7_49 | -
1-deoxy-D-xylulose reductoisomerase | 1-deoxy-D-xylulose 5-phosphate + H+ + NADPH -> 2-C-methyl-D-erythritol 4-phosphate + NADP+ | cytosol | 1.1.1.267 | k141_15_197 | -
2-C-methyl-D-erythritol 4-phosphate cytidylyltransferase | 2-C-methyl-D-erythritol 4-phosphate + CTP + H+ -> 4-(cytidine 5'-diphospho)-2-C-methyl-D-erythritol + Diphosphate | cytosol | 2.7.7.60 | k141_20_287 | -
4-(cytidine 5'-diphospho)-2-C-methyl-D-erythritol kinase | 4-(cytidine 5'-diphospho)-2-C-methyl-D-erythritol + ATP -> 2-phospho-4-(cytidine 5'-diphospho)-2-C-methyl-D-erythritol + ADP + H+ | cytosol | 2.7.1.148 | k141_19_6 | -
2-C-methyl-D-erythritol 2,4-cyclodiphosphate synthase | 2-phospho-4-(cytidine 5'-diphospho)-2-C-methyl-D-erythritol -> 2-C-methyl-D-erythritol 2,4-cyclodiphosphate + CMP | cytosol | 4.6.1.12 | k141_7_229 | -
2C-methyl-D-erythritol 2,4 cyclodiphosphate dehydratase | 2-C-methyl-D-erythritol 2,4-cyclodiphosphate + NADH -> 1-hydroxy-2-methyl-2-(E)-butenyl 4-diphosphate + H2O + NAD+ | cytosol | - | k141_15_196 | -
1-hydroxy-2-methyl-2-(E)-butenyl 4-diphosphate reductase (dmpp) | 1-hydroxy-2-methyl-2-(E)-butenyl 4-diphosphate + H+ + NADH -> Dimethylallyl diphosphate + H2O + NAD+ | cytosol | 1.17.1.2 | k141_15_109 or k141_7_234 | -
Dimethylallyltranstransferase | Dimethylallyl diphosphate + Isopentenyl diphosphate -> Geranyl diphosphate + Diphosphate | cytosol | 2.5.1.1 | k141_15_49 | -
Geranyltranstransferase | Geranyl diphosphate + Isopentenyl diphosphate -> Farnesyl diphosphate + Diphosphate | cytosol | 2.5.1.10 | k141_15_193 or k141_15_49 | -
Octaprenyl pyrophosphate synthase | Farnesyl diphosphate + 5 Isopentenyl diphosphate -> All-trans-Octaprenyl diphosphate + 5 Diphosphate | cytosol | 2.5.1.90 | k141_15_49 | -
1,4-dihydroxy-2-naphthoate octaprenyltransferase | 1,4-Dihydroxy-2-naphthoate + All-trans-Octaprenyl diphosphate -> 2-Demethylmenaquinone 8 + CO2 + H+ + Diphosphate | cytosol | - | k141_20_405 | -
S-adenosylmethione:2-demethylmenaquinone methyltransferase | 2-Demethylmenaquinone 8 + S-Adenosyl-L-methionine -> S-Adenosyl-L-homocysteine + H+ + Menaquinone 8 | cytosol | - | - | -
1,4-dihydroxy-2-naphthoate octaprenyltransferase | 1,4-Dihydroxy-2-naphthoate + H+ + All-trans-Octaprenyl diphosphate -> 2-Demethylmenaquinol 8 + CO2 + Diphosphate | cytosol | 2.5.1.74 | k141_20_405 | -
Hydroxybenzoate octaprenyltransferase | 4-Hydroxybenzoate + All-trans-Octaprenyl diphosphate -> 3-Octaprenyl-4-hydroxybenzoate + Diphosphate | cytosol | 2.5.1.39 | - | -
Octaprenyl-hydroxybenzoate decarboxylase | 3-Octaprenyl-4-hydroxybenzoate + H+ -> 2-Octaprenylphenol + CO2 | cytosol | 4.1.1.98 | - | -
2-Octaprenylphenol hydroxylase | 2-Octaprenylphenol + 0.5 O2 -> 2-Octaprenyl-6-hydroxyphenol | cytosol | - | k141_20_124 | -
Undecaprenyl diphosphate synthase | Farnesyl diphosphate + 8 Isopentenyl diphosphate + H+ -> 8 Diphosphate + Undecaprenyl diphosphate | cytosol | 2.5.1.31 | k141_15_193 or (k141_15_193 and k141_15_49) | -
1-hydroxy-2-methyl-2-(E)-butenyl 4-diphosphate reductase (ipdp) | 1-hydroxy-2-methyl-2-(E)-butenyl 4-diphosphate + H+ + NADH -> H2O + Isopentenyl diphosphate + NAD+ | cytosol | 1.17.1.2 | k141_15_109 or k141_7_234 | -
Thiazole phosphate synthesis | ATP + L-Cysteine + 1-deoxy-D-xylulose 5-phosphate + L-Tyrosine -> 4-Hydroxy-benzyl alcohol + 4-Methyl-5-(2-phosphoethyl)-thiazole + L-Alanine + AMP + CO2 + H2O + H+ + Diphosphate | cytosol | - | k141_20_89 or k141_20_90 or k141_7_279 or (k141_20_90 and k141_7_279) or (k141_20_89 and k141_20_91 and k141_7_279) | -
Thiamine-phosphate diphosphorylase | 2-Methyl-4-amino-5-hydroxymethylpyrimidine diphosphate + 4-Methyl-5-(2-phosphoethyl)-thiazole + H+ -> Diphosphate + Thiamin monophosphate | cytosol | 2.5.1.3 | k141_15_185 or k141_7_339 | -
Thiamine-phosphate kinase | ATP + Thiamin monophosphate -> ADP + Thiamine diphosphate | cytosol | 2.7.4.16 | - | -
Thiamin pyrophosphatase | H2O + Thiamine diphosphate -> H+ + Phosphate + Thiamin monophosphate | cytosol | 3.6.1.-, 3.6.1.15 | k141_20_245 | -
Alanine transaminase | L-Alanine + Pyridoxal 5'-phosphate -> Pyridoxamine 5'-phosphate + Pyruvate | cytosol | - | k141_7_478 | -
Hypothetical enyme | H2O + Pyridoxamine 5'-phosphate -> Phosphate + Pyridoxamine | cytosol | 3.1.3.74 | - | -
Pyridoxamine kinase | ATP + Pyridoxamine -> ADP + H+ + Pyridoxamine 5'-phosphate | cytosol | 2.7.1.35 | k141_7_154 | -
Glutamyl-tRNA synthetase | ATP + L-Glutamate + TRNA (Glu) -> AMP + L-Glutamyl-tRNA(Glu) + Diphosphate | cytosol | 6.1.1.17, 6.1.1.24 | k141_20_195 | -
Glutamyl-tRNA reductase | L-Glutamyl-tRNA(Glu) + H+ + NADPH -> L-Glutamate 1-semialdehyde + NADP+ + TRNA (Glu) | cytosol | 1.2.1.70 | - | -
GSEALD | L-Glutamate 1-semialdehyde + H2O + NADP+ -> L-Glutamate + 2 H+ + NADPH | cytosol | - | - | -
Pyridoxal 5-phosphate synthase | Glyceraldehyde 3-phosphate + L-Glutamine + D-Ribulose 5-phosphate <-> L-Glutamate + 3 H2O + H+ + Phosphate + Pyridoxal 5'-phosphate | cytosol | 4.3.3.6 | k141_18_100 or (k141_18_100 and k141_18_101) | -
D-alanine transaminase | D-Alanine + Pyridoxal 5'-phosphate -> Pyridoxamine 5'-phosphate + Pyruvate | cytosol | - | k141_7_478 | -
4-amino-2-methyl-5-phosphomethylpyrimidine synthetase | 5-amino-1-(5-phospho-D-ribosyl)imidazole + H2O + NAD+ -> 4-Amino-2-methyl-5-phosphomethylpyrimidine + 2 Formate + 3 H+ + NADH | cytosol | - | k141_7_339 | -
Phosphomethylpyrimidine kinase | 4-Amino-2-methyl-5-phosphomethylpyrimidine + ATP -> 2-Methyl-4-amino-5-hydroxymethylpyrimidine diphosphate + ADP | cytosol | 2.7.4.7 | k141_15_185 or k141_7_154 | -
5-amino-6-(5-phosphoribosylamino)uracil reductase | 5-Amino-6-(5'-phosphoribosylamino)uracil + H+ + NADPH -> 5-Amino-6-(5'-phosphoribitylamino)uracil + NADP+ | cytosol | 1.1.1.193 | k141_20_447 | -
Pyrimidine phosphatase | 5-Amino-6-(5'-phosphoribitylamino)uracil + H2O -> 4-(1-D-Ribitylamino)-5-aminouracil + Phosphate | cytosol | 3.1.3.-, 3.1.3.104 | k141_15_21 | -
Riboflavin synthase | 4-(1-D-Ribitylamino)-5-aminouracil + 3,4-dihydroxy-2-butanone 4-phosphate -> 6,7-Dimethyl-8-(1-D-ribityl)lumazine + 2 H2O + Phosphate | cytosol | 2.5.1.78, 2.5.1.9 | - | -
Riboflavin synthase | 2 6,7-Dimethyl-8-(1-D-ribityl)lumazine -> 4-(1-D-Ribitylamino)-5-aminouracil + Riboflavin C17H20N4O6 | cytosol | 2.5.1.9 | - | -
Riboflavin kinase | ATP + Riboflavin C17H20N4O6 -> ADP + FMN C17H19N4O9P + H+ | cytosol | 2.7.1.26 | k141_20_379 | -
FMN adenylyltransferase | ATP + FMN C17H19N4O9P + H+ -> FAD + Diphosphate | cytosol | 2.7.7.2 | k141_20_379 | -
FMN reductase | FMN C17H19N4O9P + H+ + NADH -> Reduced FMN + NAD+ | cytosol | 1.5.1.-, 1.5.1.36, 1.5.1.39, 1.5.1.41, 1.5.1.42 | - | -
3,4-Dihydroxy-2-butanone-4-phosphate synthase | D-Ribulose 5-phosphate -> 3,4-dihydroxy-2-butanone 4-phosphate + Formate | cytosol | 4.1.99.12 | - | -
Erythrose 4-phosphate dehydrogenase | D-Erythrose 4-phosphate + H2O + NAD+ <-> 4-Phospho-D-erythronate + 2 H+ + NADH | cytosol | 1.2.1.72 | k141_15_107 | -
Erythronate 4-phosphate (4per) dehydrogenase | 4-Phospho-D-erythronate + NAD+ <-> H+ + NADH + 2-Oxo-3-hydroxy-4-phosphobutanoate | cytosol | 1.1.1.290 | k141_15_139 or k141_20_331 | -
R01195 | Reduced ferredoxin + H+ + NADP+ -> Oxidized ferredoxin + NADPH | cytosol | - | k141_20_53 | -
GDP diphosphokinase | ATP + GDP -> AMP + H+ + Guanosine 3',5'-bis(diphosphate) | cytosol | 2.7.6.5 | k141_15_35 or k141_15_65 | -
Guanosine-3',5'-bis(diphosphate) 3'-diphosphatase | H2O + Guanosine 3',5'-bis(diphosphate) -> GDP + Diphosphate | cytosol | 3.1.7.2 | k141_15_35 or k141_15_65 | -
Glutathione oxidoreductase | Oxidized glutathione + H+ + NADPH <-> 2 Reduced glutathione + NADP+ | cytosol | 1.8.1.7 | - | -
Glutathione hydralase (periplasmic) | Reduced glutathione + H2O -> Cys Gly + L-Glutamate | periplasm | 3.4.19.13 | - | -
GTP cyclohydrolase I | GTP + H2O -> 2-Amino-4-hydroxy-6-(erythro-1,2,3-trihydroxypropyl)dihydropteridine triphosphate + Formate + H+ | cytosol | 3.5.4.16 | k141_20_439 | -
Dihydroneopterin triphosphate pyrophosphatase | 2-Amino-4-hydroxy-6-(erythro-1,2,3-trihydroxypropyl)dihydropteridine triphosphate + H2O -> Dihydroneopterin monophosphate + H+ + Diphosphate | cytosol | 3.6.1.67 | k141_17_22 or k141_7_19 or k141_8_3 | -
Dihydroneopterin monophosphate dephosphorylase | Dihydroneopterin monophosphate + H2O -> Dihydroneopterin + Phosphate | cytosol | 3.6.1.- | k141_12_29 or k141_17_22 or k141_7_19 or k141_8_3 | -
Dihydroneopterin aldolase reversible | Dihydroneopterin <-> 6-hydroxymethyl dihydropterin + Glycolaldehyde | cytosol | 4.1.2.25 | k141_20_441 | -
6-hydroxymethyl-dihydropterin pyrophosphokinase | 6-hydroxymethyl dihydropterin + ATP -> 6-hydroxymethyl-dihydropterin pyrophosphate + AMP + H+ | cytosol | 2.7.6.3 | k141_20_440 or k141_20_441 | -
GTP diphosphokinase | ATP + GTP -> AMP + Guanosine 3'-diphosphate 5'-triphosphate + H+ | cytosol | 2.7.6.5 | k141_15_35 or k141_15_65 | -
Guanosine 3'-diphosphate 5'-triphosphate 3'-diphosphatase | Guanosine 3'-diphosphate 5'-triphosphate + H2O -> GTP + Diphosphate | cytosol | 3.1.7.2 | k141_15_35 | -
Guanosine-5'-triphosphate,3'-diphosphate diphosphatase | Guanosine 3'-diphosphate 5'-triphosphate + H2O -> H+ + Phosphate + Guanosine 3',5'-bis(diphosphate) | cytosol | 3.6.1.11, 3.6.1.40 | k141_15_259 or k141_7_207 | -
Hydroxyethylthiazole kinase | 4-Methyl-5-(2-hydroxyethyl)-thiazole + ATP -> 4-Methyl-5-(2-phosphoethyl)-thiazole + ADP + H+ | cytosol | 2.7.1.50 | k141_15_183 | -
Hydroxymethylpyrimidine kinase (ATP) | 4-Amino-5-hydroxymethyl-2-methylpyrimidine + ATP -> 4-Amino-2-methyl-5-phosphomethylpyrimidine + ADP + H+ | cytosol | 2.7.1.49 | k141_15_185 | -
Lipoyl-adenylate protein ligase | Lipoyl-AMP -> AMP + Lipoate (protein bound) | cytosol | - | k141_17_51 | -
L threonine kinase | ATP + L-Threonine -> ADP + H+ + L-Threonine O-3-phosphate | cytosol | 2.7.1.177 | k141_20_37 | -
NAD diphosphatase | H2O + NAD+ -> AMP + 2 H+ + NMN | cytosol | 3.6.1.22, 3.6.1.9 | k141_17_57 or k141_7_539 | -
Nicotinamide-nucleotide adenylyltransferase | ATP + H+ + NMN -> NAD+ + Diphosphate | cytosol | 2.7.7.1, 2.7.7.18 | k141_7_475 | -
NAD kinase | ATP + NAD+ -> ADP + H+ + NADP+ | cytosol | 2.7.1.23 | k141_7_499 | -
NAD synthase (nh3) | ATP + Deamino-NAD+ + Ammonium -> AMP + H+ + NAD+ + Diphosphate | cytosol | 6.3.1.5, 6.3.5.1 | k141_15_19 | -
Nicotinamidase | H2O + Nicotinamide -> Nicotinate + Ammonium | cytosol | 3.5.1.19 | k141_7_394 | -
Nicotinic acid mononucleotide pyrophosphorylase | ATP + H2O + Nicotinate + 5-Phospho-alpha-D-ribose 1-diphosphate -> ADP + Nicotinate D-ribonucleotide + Phosphate + Diphosphate | cytosol | 6.3.4.21 | k141_20_247 | -
Naphthoate synthase | O-Succinylbenzoyl-CoA -> CoA + 1,4-Dihydroxy-2-naphthoate | cytosol | 4.1.3.36 | - | -
PDBL_3 | Dihydroxyacetone phosphate + L-Glutamine + D-Ribulose 5-phosphate -> L-Glutamate + 3 H2O + H+ + Phosphate + Pyridoxal 5'-phosphate | cytosol | - | k141_18_100 and k141_18_101 | -
PDBL_4 | Dihydroxyacetone phosphate + L-Glutamine + Alpha-D-Ribose 5-phosphate -> L-Glutamate + 3 H2O + H+ + Phosphate + Pyridoxal 5'-phosphate | cytosol | - | k141_18_100 and k141_18_101 | -
Porphobilinogen synthase | 2 5-Amino-4-oxopentanoate -> 2 H2O + H+ + Porphobilinogen | cytosol | 4.2.1.24 | - | -
Pyridoxine kinase | ATP + Pyridoxine -> ADP + H+ + Pyridoxine 5'-phosphate | cytosol | 2.7.1.35 | k141_7_154 | -
Pyridoxine 5'-phosphate oxidase (anaerboic | NAD+ + Pyridoxine 5'-phosphate -> H+ + NADH + Pyridoxal 5'-phosphate | cytosol | - | - | -
Tyrosine lyase | S-Adenosyl-L-methionine + NADPH + L-Tyrosine -> P-Cresol + 5'-Deoxyadenosine + Dehydroglycine + H+ + L-Methionine + NADP+ | cytosol | 4.1.99.19 | k141_20_89 | -
5'-deoxyadenosine nuclosidase | 5'-Deoxyadenosine + H2O -> 5'-deoxyribose + Adenine | cytosol | - | - | -
Uroporphyrinogen-III synthase | Hydroxymethylbilane -> H2O + Uroporphyrinogen III | cytosol | 4.2.1.75 | - | -
Uroporphyrinogen decarboxylase (uroporphyrinogen III) | 4 H+ + Uroporphyrinogen III -> 4 CO2 + Coproporphyrinogen III | cytosol | 4.1.1.37 | - | -
Coproporphyrinogen oxidase (O2 required) | Coproporphyrinogen III + 2 H+ + O2 -> 2 CO2 + 2 H2O + Protoporphyrinogen IX | cytosol | 1.3.3.3 | k141_7_316 | -
Protoporphyrinogen oxidase (aerobic) | 1.5 O2 + Protoporphyrinogen IX -> 3 H2O + Protoporphyrin | cytosol | 1.3.3.4 | - | -
Ferrochelatase | Fe2+ + Protoporphyrin -> 2 H+ + Protoheme | cytosol | 4.99.1.1 | - | -
Oxygen Independent coproporphyrinogen-III oxidase | 2 S-Adenosyl-L-methionine + Coproporphyrinogen III -> 2 CO2 + 2 5'-Deoxyadenosine + 2 L-Methionine + Protoporphyrinogen IX | cytosol | 1.3.98.3, 1.3.99.22 | k141_7_316 | -
Aspartate 1-decarboxylase | L-Aspartate + H+ -> Beta-Alanine + CO2 | cytosol | 4.1.1.11, 4.1.1.15 | - | -
Pantothenate synthase | Beta-Alanine + ATP + (R)-Pantoate -> AMP + H+ + (R)-Pantothenate + Diphosphate | cytosol | 6.3.2.1 | k141_7_435 | -
Pantothenate kinase | ATP + (R)-Pantothenate -> D-4'-Phosphopantothenate + ADP + H+ | cytosol | 2.7.1.33 | k141_7_9 | -
Phosphopantothenate-cysteine ligase | D-4'-Phosphopantothenate + CTP + L-Cysteine -> N-((R)-4-Phosphopantothenoyl)-L-cysteine + CMP + H+ + Diphosphate | cytosol | 6.3.2.5 | k141_7_10 | -
Phosphopantothenoylcysteine decarboxylase | N-((R)-4-Phosphopantothenoyl)-L-cysteine + H+ -> CO2 + Pantetheine 4'-phosphate | cytosol | 4.1.1.36 | k141_7_10 | -
Pantetheine-phosphate adenylyltransferase | ATP + H+ + Pantetheine 4'-phosphate -> Dephospho-CoA + Diphosphate | cytosol | 2.7.7.3 | k141_20_241 or k141_7_235 | -
Dephospho-CoA kinase | ATP + Dephospho-CoA -> ADP + CoA + H+ | cytosol | 2.7.1.24 | k141_7_235 | -
L-aspartate oxidase | L-Aspartate + Fumarate -> H+ + Iminoaspartate + Succinate | cytosol | 1.5.99 | - | -
Quinolinate synthase | Dihydroxyacetone phosphate + Iminoaspartate -> 2 H2O + Phosphate + Quinolinate | cytosol | 2.5.1.72 | - | -
Nicotinate-nucleotide diphosphorylase (carboxylating) | 2 H+ + 5-Phospho-alpha-D-ribose 1-diphosphate + Quinolinate -> CO2 + Nicotinate D-ribonucleotide + Diphosphate | cytosol | 2.4.2.19 | - | -
3-methyl-2-oxobutanoate hydroxymethyltransferase | 3-Methyl-2-oxobutanoate + H2O + 5,10-Methylenetetrahydrofolate -> 2-Dehydropantoate + 5,6,7,8-Tetrahydrofolate | cytosol | 2.1.2.11 | - | -
2-dehydropantoate 2-reductase | 2-Dehydropantoate + H+ + NADPH -> NADP+ + (R)-Pantoate | cytosol | 1.1.1.169 | k141_20_74 or k141_20_75 or k141_7_35 | -
4-Hydroxy-L-threonine kinase | 4-Hydroxy-L-threonine + ATP -> ADP + H+ + O-Phospho-4-hydroxy-L-threonine | cytosol | 2.7.1 | - | -
4-Hydroxy-L-threonine synthase | H2O + O-Phospho-4-hydroxy-L-threonine -> 4-Hydroxy-L-threonine + Phosphate | cytosol | 4.2.3.1 | k141_7_479 | -

Genes: k141_7_479, k141_20_36, k141_7_268, k141_7_461, k141_7_478, k141_7_339, k141_20_447, k141_19_6, k141_7_316, k141_20_416, k141_20_417, k141_20_440, k141_15_115, k141_20_405, k141_20_441, k141_15_49, k141_15_109, k141_7_234, k141_12_29, k141_17_22, k141_7_19, k141_8_3, k141_7_235, k141_20_74, k141_20_75, k141_7_35, k141_15_197, k141_7_49, k141_15_107, k141_20_379, k141_20_53, k141_15_35, k141_15_65, k141_20_195, k141_15_193, k141_20_439, k141_15_259, k141_7_207, k141_15_183, k141_15_185, k141_17_51, k141_20_37, k141_15_196, k141_7_229, k141_20_287, k141_17_57, k141_7_539, k141_7_499, k141_15_19, k141_20_247, k141_7_475, k141_7_394, k141_20_124, k141_7_435, k141_18_100, k141_18_101, k141_15_139, k141_20_331, k141_15_21, k141_7_154, k141_7_9, k141_7_10, k141_20_241, k141_20_245, k141_20_89, k141_20_90, k141_7_279, k141_20_91

Subsystem: Cofactor and Prosthetic Group Biosynthesis